One subsystem of SRR9222194.asm1 (Gibbons-Lab/2021_microbiome_course_data), a genome-scale metabolic model of an organism or community that the file does not name: 30 reactions and 49 genes.
The model file names no subsystems; reactions are grouped by the subsystem or pathway that their identifiers have in BiGG, VMH, KEGG or MetaCyc, so a group may be only a fragment of its pathway.

reaction | equation | compartment | EC | gene rule | PMID
Alcohol dehydrogenase (ethanol, NADP) | Ethanol + Nicotinamide adenine dinucleotide phosphate <-> Acetaldehyde + H+ + Nicotinamide adenine dinucleotide phosphate - reduced | cytosol | 1.1.1.1, 1.1.1.184, 1.1.1.2, 1.1.1.21, 1.1.1.71 | k141_650_100 or k141_681_150 | -
Enolase | D-Glycerate 2-phosphate <-> H2O + Phosphoenolpyruvate | cytosol | 4.2.1.11 | k141_681_288 or k141_763_11 | -
Pyruvate kinase | ADP + H+ + Phosphoenolpyruvate -> ATP + Pyruvate | cytosol | 2.7.1.40 | k141_258_15 or k141_822_12 | -
L-lactate dehydrogenase | L-Lactate + Nicotinamide adenine dinucleotide <-> H+ + Nicotinamide adenine dinucleotide - reduced + Pyruvate | cytosol | 1.1.1.27 | k141_747_21 | -
Pyruvate dehydrogenase | Coenzyme A + Nicotinamide adenine dinucleotide + Pyruvate -> Acetyl-CoA + CO2 + Nicotinamide adenine dinucleotide - reduced | cytosol | 1.2.1.51, 1.2.4.1, 1.8.1.4, 2.3.1.12 | k141_650_106 or k141_650_108 or (k141_462_174 and k141_650_108) or (k141_650_106 and k141_650_108) or (k141_650_106 and k141_650_109) or (k141_650_108 and k141_650_148) or (k141_650_106 and k141_650_108 and k141_650_109) or (k141_650_108 and k141_650_109 and k141_650_148) | -
Pyruvate-ferredoxin oxidoreductase | Coenzyme A + 2 Oxidized ferredoxin + Pyruvate -> Acetyl-CoA + CO2 + 2 Reduced ferredoxin + H+ | cytosol | 1.2.7.1, 1.2.7.11 | k141_422_73 or (k141_422_73 and k141_795_142 and k141_795_144 and k141_795_145) | -
Glucose-1-phosphatase | D-Glucose 1-phosphate + H2O -> D-Glucose + Phosphate | cytosol | 3.1.3.10 | k141_395_40 or k141_403_254 | -
Aldose 1-epimerase (glucose) | D-Glucose (glc__bD_c) <-> D-Glucose (glc__D_c) | cytosol | - | k141_434_49 | -
GalMr_2 | Alpha D-glucose <-> D-Glucose | cytosol | - | k141_650_60 | -
Hexokinase (D-glucose:ATP) | ATP + D-Glucose -> ADP + D-Glucose 6-phosphate + H+ | cytosol | 2.7.1.1, 2.7.1.2 | k141_403_456 or k141_456_139 or k141_462_21 or k141_810_141 | -
Glucose-6-phosphate phosphatase | D-Glucose 6-phosphate + H2O -> D-Glucose + Phosphate | cytosol | 3.1.3.58, 3.1.3.9 | k141_395_40 | -
Glucose-6-phosphate isomerase | D-Glucose 6-phosphate <-> D-Fructose 6-phosphate | cytosol | 5.3.1.9 | k141_392_100 | -
Fructose 6-phosphate aldolase | D-Fructose 6-phosphate <-> Dihydroxyacetone + Glyceraldehyde 3-phosphate | cytosol | 4.1.2 | k141_462_116 | -
Fructose-bisphosphate aldolase | D-Fructose 1,6-bisphosphate <-> Dihydroxyacetone phosphate + Glyceraldehyde 3-phosphate | cytosol | 4.1.2.13 | k141_456_59 or k141_810_69 | -
Triose-phosphate isomerase | Dihydroxyacetone phosphate <-> Glyceraldehyde 3-phosphate | cytosol | 5.3.1.1 | k141_395_125 or k141_650_122 | -
Glyceraldehyde-3-phosphate dehydrogenase | Glyceraldehyde 3-phosphate + Nicotinamide adenine dinucleotide + Phosphate <-> 3-Phospho-D-glyceroyl phosphate + H+ + Nicotinamide adenine dinucleotide - reduced | cytosol | 1.2.1.12, 1.2.1.59 | k141_169_92 | -
Phosphoglycerate kinase | 3-Phospho-D-glycerate + ATP <-> 3-Phospho-D-glyceroyl phosphate + ADP | cytosol | 2.7.2.3 | k141_650_122 | -
Glucose 6 phosphate isomerase | Beta D glucose 6 phosphate <-> D-Fructose 6-phosphate | cytosol | 5.3.1.9 | k141_392_100 | -
Phosphofructokinase | ATP + D-Fructose 6-phosphate -> ADP + D-Fructose 1,6-bisphosphate + H+ | cytosol | 2.7.1.11 | k141_258_12 or k141_375_83 or k141_795_284 or k141_810_65 or (k141_375_83 and k141_810_65) | -
Fructose-bisphosphatase | D-Fructose 1,6-bisphosphate + H2O -> D-Fructose 6-phosphate + Phosphate | cytosol | 3.1.3.11 | k141_375_22 or k141_395_92 or k141_403_254 or k141_650_46 | -
Glucose-6-phosphateisomerase,glycosome | Alpha-D-glucose 6 phosphate <-> D-Fructose 6-phosphate | cytosol | - | k141_392_100 | -
Glucose-1-phosphatase | D-Glucose 1-phosphate + H2O -> D-Glucose + Phosphate | periplasm | 3.1.3.10 | k141_822_85 | -
Glycine-cleavage complex | Dihydrolipolprotein H2S2X + Nicotinamide adenine dinucleotide -> H+ + Lipoylprotein S2X + Nicotinamide adenine dinucleotide - reduced | cytosol | 1.8.1.4 | k141_650_106 or k141_650_148 or (k141_650_106 and k141_747_103 and k141_822_94) | -
Glucose-1-phosphate adenylyltransferase | ATP + D-Glucose 1-phosphate + H+ -> ADPglucose + Diphosphate | cytosol | 2.7.7.27 | k141_375_158 | -
Glucokinase/hexokinase (glc-A) | ATP + Alpha D-glucose -> ADP + Alpha-D-glucose 6 phosphate + H+ | cytosol | - | k141_456_139 or k141_810_141 | -
Phosphoglucomutase | D-Glucose 1-phosphate <-> Alpha-D-glucose 6 phosphate | cytosol | 5.4.2.2, 5.4.2.5 | k141_552_114 | -
Phosphoenolpyruvate carboxykinase (GTP) | GTP + Oxaloacetate -> CO2 + GDP + Phosphoenolpyruvate | cytosol | 4.1.1.32 | k141_258_41 | -
Phosphoglycerate mutase | D-Glycerate 2-phosphate <-> 3-Phospho-D-glycerate | cytosol | 5.4.2.1, 5.4.2.11, 5.4.2.12 | k141_169_122 or k141_212_34 or k141_395_78 | -
1,4-alpha-glucan branching enzyme (glycogen -> bglycogen) | Glycogen C6H10O5 -> Branching glycogen | cytosol | 2.4.1.18 | k141_422_20 | -
Glycogen debranching enzyme (bglycogen -> glycogen) | Branching glycogen -> Glycogen C6H10O5 | cytosol | 2.4.1.18 | k141_650_123 | -

Subsystem: Glycolysis / Gluconeogenesis